One subsystem of SRR9275126.asm1 (Gibbons-Lab/2021_microbiome_course_data), a genome-scale metabolic model of an organism or community that the file does not name: 3 reactions and 2 genes.
The model file names no subsystems; reactions are grouped by the subsystem or pathway that their identifiers have in BiGG, VMH, KEGG or MetaCyc, so a group may be only a fragment of its pathway.

1. L-aspartate oxidase, EC 1.4.1.21
   L-Aspartate + NAD+ → 2 H+ + Iminoaspartate + NADH  (cytosol)
   Genes: k141_19_48

2. L-aspartate oxidase, EC 1.4.1.21
   L-Aspartate + NADP+ → 2 H+ + Iminoaspartate + NADPH  (cytosol)
   Genes: k141_19_48

3. NAPRTase (rev), EC 2.4.2.11
   H+ + Nicotinate + 5-Phospho-alpha-D-ribose 1-diphosphate ⇌ Nicotinate D-ribonucleotide + Diphosphate  (cytosol)
   Genes: k141_21_113

Genes: k141_19_48, k141_21_113

Subsystem: Nicotinate and nicotinamide metabolism